One subsystem of AGORA2 Enterococcus faecalis AR01 DG, a genome-scale metabolic model of Enterococcus faecalis AR01 DG, version 2.01: 9 reactions and 9 genes.

1. acyl-carrier protein synthase, EC 2.7.8.7
   apoprotein + Coenzyme A => acyl carrier protein + proton + adenosine 3,5-bismonophosphate(4-)  (cytosol)
   Genes: EFFG_RS07925

2. 2-dehydropantoate 2-reductase, EC 1.1.1.169
   2-Dehydropantoate + proton + Nicotinamide adenine dinucleotide phosphate - reduced => Nicotinamide adenine dinucleotide phosphate + (R)-Pantoate  (cytosol)
   Genes: 565651.6.228.peg or 565651.6.713.peg

3. Pantothenate Kinase, EC 2.7.1.33
   ATP + (R)-Pantothenate => D-4-Phosphopantothenate + ADP + proton  (cytosol)
   Genes: 565651.6.1582_7.peg

4. Phosphopantothenate-Cysteine Ligase, EC 6.3.2.-, 6.3.2.5
   D-4-Phosphopantothenate + ATP + L-cysteine => N-((R)-4-Phosphopantothenoyl)-L-cysteine + AMP + proton + Diphosphate  (cytosol)
   Genes: EFFG_RS15070

5. Phosphopantothenoylcysteine Decarboxylase, EC 4.1.1.36
   N-((R)-4-Phosphopantothenoyl)-L-cysteine + proton => Carbon dioxide + Pantetheine 4-phosphate  (cytosol)
   Genes: 565651.6.871.peg

6. Phosphopantetheine Adenylyltransferase (Ec 2.7.7.3)
   ATP + proton + Pantetheine 4-phosphate => Dephospho-CoA + Diphosphate  (cytosol)
   Genes: 565651.6.719_15.peg

7. Dephospho Coenzyme A Kinase, EC 2.7.1.24
   ATP + Dephospho-CoA => ADP + Coenzyme A + proton  (cytosol)
   Genes: 565651.6.2034_12.peg

8. ATP:Pantothenate 4-Phosphotransferase, EC 2.7.1.33
   ATP + pantetheine <=> ADP + proton + Pantetheine 4-phosphate  (cytosol)
   Genes: 565651.6.1582_7.peg

9. (R)-4-Phosphopantothenate:L-Cysteine Ligase Ec:6.3.2.5
   D-4-Phosphopantothenate + CTP + L-cysteine => N-((R)-4-Phosphopantothenoyl)-L-cysteine + CMP + proton + Diphosphate  (cytosol)
   Genes: 565651.6.870.peg

Genes: EFFG_RS07925, 565651.6.2034_12.peg, 565651.6.228.peg, 565651.6.713.peg, 565651.6.1582_7.peg, 565651.6.871.peg, EFFG_RS15070, 565651.6.719_15.peg, 565651.6.870.peg

Subsystem: CoA synthesis